Iron uptake and metabolism in Pseudomonas putida KT2440
Subsystem of KT2440-Final (SBRG/Pseudomonas_putida_GEMs), a genome-scale metabolic model of Pseudomonas putida KT2440. It holds 38 reactions and 33 genes.
The model file names no subsystems; reactions are grouped by the subsystem or pathway that their identifiers have in BiGG, VMH, KEGG or MetaCyc, so a group may be only a fragment of its pathway.

1. L Aspartate 3 hydroxylase (ASP3H)
   2-Oxoglutarate + L-Aspartate + O2 => Erythro 3 HydroxyL aspartate + CO2 + Succinate  (cytosol)
   Genes: PP_4222

2. ferribactin synthase P putida specific (FBACS)
   L-2,4-Diaminobutanoate + Erythro 3 HydroxyL aspartate + L-Aspartate + Glycine + N5 hydroxyL ornithine + Ornithine + L-Serine => Ferribactin Pputida KT2440 specific + 6 H2O  (cytosol)
   Genes: pvdD and pvdL and pvdI and pvdJ

3. iron transport from ferric dicitrate via ABC system periplasm (FE3DCIT2abcpp)
   ATP [cytosol] + Fe(III)dicitrate [periplasm] + H2O [cytosol] => ADP [cytosol] + Fe(III)dicitrate [cytosol] + H+ [cytosol] + Phosphate [cytosol]
   Genes: ((PP_2593 or fatD) and PP_2592 and fatB) or (PP_2417 and PP_2416 and PP_2418)

4. Ferric dicitrate chelation (FE3DCITCH)
   2 Citrate + Iron (Fe3+) <=> Fe(III)dicitrate  (cytosol)
   Genes: PP_s0001

5. Ferric dicitrate reductase frxr 42 (FE3DCITR)
   Ferredoxin (reduced form 4:2) + 2 Fe(III)dicitrate => 4 Citrate + Ferredoxin (oxidized form 4:2) + 2 Fe2+  (cytosol)
   Genes: fpr-I

6. ferredoxin oxidoreductase (FRDO5r)
   Ferredoxin (reduced form 4:2) + H+ + NADP+ <=> Ferredoxin (oxidized form 4:2) + NADPH  (cytosol)
   Genes: (fdxA and fpr-I) or (fdxA and fpr-II)

7. ferredoxin oxidoreductase (FRDO6r)
   Ferredoxin (reduced form 4:2) + H+ + NAD+ <=> Ferredoxin (oxidized form 4:2) + NADH  (cytosol)
   Genes: fdxA and fpr-II

8. Ferric dicitrate reductase frxr 22 (FE3DCITR2)
   Ferredoxin oxided form 2Fe 2S + Fe(III)dicitrate => 2 Citrate + Ferredoxin oxided form 2Fe 2S + Fe2+  (cytosol)
   Genes: fdx and fpr-II

9. ferredoxin oxidoreductase (FRDO4r)
   2 Ferredoxin oxided form 2Fe 2S + H+ + NADP+ <=> 2 Ferredoxin oxided form 2Fe 2S + NADPH  (cytosol)
   Genes: fdx and fpr-II

10. ferredoxin oxidoreductase (FRDO7r)
   2 Ferredoxin oxided form 2Fe 2S + H+ + NAD+ <=> 2 Ferredoxin oxided form 2Fe 2S + NADH  (cytosol)
   Genes: fdx and fpr-II

11. Ferric dicitrate reductase fmn (FE3DCITR3)
   2 Fe(III)dicitrate + Reduced FMN => 4 Citrate + 2 Fe2+ + FMN + 2 H+  (cytosol)
   Genes: fpr-I or fpr-II

12. Ferric dicitrate reductase flxr (FE3DCITR4)
   Fe(III)dicitrate + Flavodoxin reduced => 2 Citrate + Fe2+ + Flavodoxin semi oxidized  (cytosol)
   Genes: fpr-I and PP_4628

13. flavodoxin reductase NADPH (FLDR2)
   2 Flavodoxin semi oxidized + NADPH => 2 Flavodoxin reduced + H+ + NADP+  (cytosol)
   Genes: fpr-I and PP_4628

14. L ornithine 5 monooxygenase (ORN5O)
   NADH + O2 + Ornithine => H2O + N5 hydroxyL ornithine + NAD+  (cytosol)
   Genes: pvdA

15. Pyoverdine maduration I (PYOVDM1)
   Ferribactin Pputida KT2440 specific => Pyoverdine precursor I  (periplasm)
   Genes: pvdN and pvdO and pvdP

16. Pyoverdine maduration 2 (PYOVDM2)
   Pyoverdine precursor I => Pyoverdine P putida specific  (periplasm)
   Genes: pvdM

17. Ferrypyoverdine dissociation reduction Pputida specific (FE3PYOVDDR2)
   2 Ferrypyoverdine P putida KT2440 specific + Reduced pyrroloquinoline-quinone <=> 2 Fe2+ + 2 H+ + Pyrroloquinoline-quinone + 2 Pyoverdine P putida specific  (periplasm)

18. Ferrypyoverdine dissociation reduction (FE3PYOVDDR)
   Ferrypyoverdine <=> Fe2+ + Pyoverdine  (periplasm)

19. Pyoverdine export system (PYOVDtex)
   ATP [cytosol] + H2O [cytosol] + Pyoverdine [periplasm] => ADP [cytosol] + H+ [cytosol] + Phosphate [cytosol] + Pyoverdine [extracellular space]
   Genes: ompQ and pvdR and pvdT

20. Ferripyoverdine complex formation (FE3PYOVDL)
   Iron (Fe3+) + Pyoverdine <=> Ferrypyoverdine  (extracellular space)
   Genes: PP_s0001

21. Ferrypioverdine no specific Ton dependent transport (FE3PYOVDtonex)
   Ferrypyoverdine [extracellular space] + H+ [periplasm] => Ferrypyoverdine [periplasm] + H+ [cytosol]
   Genes: (PP_0669 and exbB and exbD and tonB) or (fpvA and exbB and exbD and tonB) or (PP_0535 and exbB and exbD and tonB)

22. Pyoverdine export system (PYOVD2tex)
   ATP [cytosol] + H2O [cytosol] + Pyoverdine P putida specific [periplasm] => ADP [cytosol] + H+ [cytosol] + Phosphate [cytosol] + Pyoverdine P putida specific [extracellular space]
   Genes: ompQ and pvdR and pvdT

23. Ferripyoverdine complex formation P putida KT2440 specific (FE3PYOVDL2)
   Iron (Fe3+) + Pyoverdine P putida specific <=> Ferrypyoverdine P putida KT2440 specific  (extracellular space)
   Genes: PP_s0001

24. Ferrypioverdine Pputida specific Ton dependent transport (FE3PYOVD2tonex)
   Ferrypyoverdine P putida KT2440 specific [extracellular space] + H+ [periplasm] => Ferrypyoverdine P putida KT2440 specific [periplasm] + H+ [cytosol]
   Genes: (PP_0669 and exbB and exbD and tonB) or (fpvA and exbB and exbD and tonB) or (PP_0535 and exbB and exbD and tonB)

25. carboxymycobactin reductase fadh (CMCBTFR1)
   FADH2 + 2 Iron(III) chelated carboxymycobactin T (R=8 carbon, final carbon is carboxyl group) => 2 Carboxymycobactin T (R=8 carbon, final carbon is carboxyl group) + FAD + 2 Fe2+ + 2 H+  (cytosol)

26. carboxymycobactin secretion to periplasm (CMCBTFtpp)
   Carboxymycobactin T (R=8 carbon, final carbon is carboxyl group) [cytosol] + H+ [periplasm] => Carboxymycobactin T (R=8 carbon, final carbon is carboxyl group) [periplasm] + H+ [cytosol]

27. carboxymycobactin secretion to extracellular (CMCBTFtex)
   Carboxymycobactin T (R=8 carbon, final carbon is carboxyl group) [periplasm] + H+ [periplasm] => Carboxymycobactin T (R=8 carbon, final carbon is carboxyl group) [extracellular space] + H+ [cytosol]

28. carboxymycobactin Fe loading reaction spontaneous (CMCBTFexs)
   Carboxymycobactin T (R=8 carbon, final carbon is carboxyl group) + Iron (Fe3+) => Iron(III) chelated carboxymycobactin T (R=8 carbon, final carbon is carboxyl group)  (extracellular space)
   Genes: PP_s0001

29. carboxymycobactin transport via ton system extracellular (CMCBTFtonex)
   Iron(III) chelated carboxymycobactin T (R=8 carbon, final carbon is carboxyl group) [extracellular space] + H+ [periplasm] => Iron(III) chelated carboxymycobactin T (R=8 carbon, final carbon is carboxyl group) [periplasm] + H+ [cytosol]
   Genes: PP_2590 and exbB and exbD and tonB

30. carboxymycobactin transport via ABC system periplasm (CMCBTFabcpp)
   ATP [cytosol] + Iron(III) chelated carboxymycobactin T (R=8 carbon, final carbon is carboxyl group) [periplasm] + H2O [cytosol] => ADP [cytosol] + Iron(III) chelated carboxymycobactin T (R=8 carbon, final carbon is carboxyl group) [cytosol] + H+ [cytosol] + Phosphate [cytosol]
   Genes: ((PP_2593 or fatD) and PP_2592 and fatB) or (PP_2417 and PP_2416 and PP_2418)

31. carboxymycobactin reductase fmn (CMCBTFR2)
   2 Iron(III) chelated carboxymycobactin T (R=8 carbon, final carbon is carboxyl group) + Reduced FMN => 2 Carboxymycobactin T (R=8 carbon, final carbon is carboxyl group) + 2 Fe2+ + FMN + 2 H+  (cytosol)

32. mycobactin reductase fadh (MCBTFR1)
   FADH2 + 2 Iron III chelated mycobactin T => FAD + 2 Fe2+ + 2 H+ + 2 Mycobactin T  (cytosol)

33. mycobactin secretion to periplasm (MCBTFtpp)
   H+ [periplasm] + Mycobactin T [cytosol] => H+ [cytosol] + Mycobactin T [periplasm]

34. mycobactin secretion to extracellular (MCBTFtex)
   H+ [periplasm] + Mycobactin T [periplasm] => H+ [cytosol] + Mycobactin T [extracellular space]

35. mycobactin Fe loading reaction spontaneous (MCBTFUexs)
   Iron (Fe3+) + Mycobactin T => Iron III chelated mycobactin T  (extracellular space)
   Genes: PP_s0001

36. mycobactin transport via ton system extracellular (MCBTFtonex)
   Iron III chelated mycobactin T [extracellular space] + H+ [periplasm] => Iron III chelated mycobactin T [periplasm] + H+ [cytosol]
   Genes: PP_2590 and exbB and exbD and tonB

37. mycobactin transport via ABC system periplasm (MCBTFabcpp)
   ATP [cytosol] + Iron III chelated mycobactin T [periplasm] + H2O [cytosol] => ADP [cytosol] + Iron III chelated mycobactin T [cytosol] + H+ [cytosol] + Phosphate [cytosol]
   Genes: ((PP_2593 or fatD) and PP_2592 and fatB) or (PP_2417 and PP_2416 and PP_2418)

38. mycobactin reductase fmn (MCBTFR2)
   2 Iron III chelated mycobactin T + Reduced FMN => 2 Fe2+ + FMN + 2 H+ + 2 Mycobactin T  (cytosol)

Genes: PP_4222, PP_2593, fatD, PP_2592, fatB, PP_2417, PP_2416, PP_2418, PP_s0001, PP_2590, exbB, exbD, tonB, pvdD, pvdL, pvdI, pvdJ, fpr-I, fdx, fpr-II, PP_4628, PP_0669, fpvA, PP_0535, fdxA, pvdA, ompQ, pvdR, pvdT, pvdN, pvdO, pvdP, pvdM